Methane metabolism in Corynebacterium resistens (strain DSM 45100 / JCM 12819 / GTC 2026)
Subsystem of Path2Models BMID000000140342, a genome-scale metabolic model of Corynebacterium resistens (strain DSM 45100 / JCM 12819 / GTC 2026). It holds 20 reactions and 37 genes.
The model assigns no subsystems; reactions are grouped by the KEGG pathway of their KEGG reaction, so a group may be only a fragment of its pathway. Arrows are two-way because the pipeline did not curate directions.

1. D-fructose-1,6-bisphosphate D-glyceraldehyde-3-phosphate-lyase (glycerone-phosphate-forming), EC 4.1.2.13
   D-fructofuranose 1,6-bisphosphate(4-) ⇌ D-glyceraldehyde 3-phosphate + glycerone phosphate  (intracellular)
   Genes: CRES_0286 or MetaCyc_GIVW_298_MONOMER

2. ATP:D-fructose-6-phosphate 1-phosphotransferase, EC 2.7.1.11
   H(+) + D-fructofuranose 1,6-bisphosphate(4-) + ADP ⇌ ATP + beta-D-fructofuranose 6-phosphate(2-)  (intracellular)
   Genes: CRES_1382 or CRES_1589 or MetaCyc_GIVW_1417_MONOMER

3. D-Fructose-1,6-bisphosphate 1-phosphohydrolase, EC 3.1.3.11
   H2O + D-fructofuranose 1,6-bisphosphate(4-) ⇌ beta-D-fructofuranose 6-phosphate(2-) + phosphate  (intracellular)
   Genes: CRES_1589 or CRES_1382 or MetaCyc_GIVW_1623_MONOMER

4. (S)-malate:NAD+ oxidoreductase, EC 1.1.1.299, 1.1.1.37, 1.1.1.38
   H(+) + NADH(2-) + oxaloacetate ⇌ NAD(+) + (S)-malate  (intracellular)
   Genes: CRES_0628 or MetaCyc_GIVW_649_MONOMER

5. 3-Phospho-D-glycerate:NAD+ 2-oxidoreductase, EC 1.1.1.95
   H(+) + NADH(2-) + 3-phospho-hydroxypyruvate ⇌ 3-phospho-D-glycerate + NAD(+)  (intracellular)
   Genes: CRES_1366 or MetaCyc_GIVW_1401_MONOMER

6. 2-Phospho-D-glycerate 2,3-phosphomutase, EC 5.4.2.1, 5.4.2.4
   3-phospho-D-glycerate ⇌ 2-phospho-D-glycerate  (intracellular)
   Genes: CRES_0519 or CRES_0649 or CRES_0718 or CRES_1959 or MetaCyc_GIVW_1984_MONOMER or MetaCyc_GIVW_668_MONOMER or MetaCyc_GIVW_2000_MONOMER

7. 2-phospho-D-glycerate hydro-lyase (phosphoenolpyruvate-forming), EC 4.2.1.11
   H2O + phosphoenolpyruvate ⇌ 2-phospho-D-glycerate  (intracellular)
   Genes: CRES_1617 or MetaCyc_GIVW_1652_MONOMER

8. methanol:NAD+ oxidoreductase, EC 1.1.1.244
   H(+) + NADH(2-) + formaldehyde ⇌ methanol + NAD(+)  (intracellular)
   Genes: CRES_1634

9. Methanol:oxygen oxidereductase, EC 1.1.3.13
   hydrogen peroxide + formaldehyde ⇌ methanol + dioxygen  (intracellular)
   Genes: CRES_1634

10. methanol:ferricytochrome-c oxidoreductase, EC 1.1.2.7
   2 H(+) + 2 ferrocytochrome c + formaldehyde ⇌ methanol + 2 ferricytochrome c  (intracellular)
   Genes: CRES_1634

11. 3-Phosphoserine:2-oxoglutarate aminotransferase, EC 2.6.1.52
   2-oxoglutarate + O-phospho-L-serine ⇌ 3-phospho-hydroxypyruvate + L-glutamate  (intracellular)
   Genes: CRES_0335 or MetaCyc_GIVW_347_MONOMER

12. O-phospho-L-serine phosphohydrolase, EC 3.1.3.2, 3.1.3.26, 3.1.3.3, 3.1.3.8
   H2O + O-phospho-L-serine ⇌ L-serine + phosphate  (intracellular)
   Genes: CRES_0419 or MetaCyc_GIVW_433_MONOMER or MetaCyc_GIVW_1993_MONOMER

13. 5,10-Methylenetetrahydrofolate:glycine hydroxymethyltransferase, EC 2.1.2.1
   (6R)-5,10-methylenetetrahydrofolate + H2O + glycine ⇌ L-serine + (6S)-5,6,7,8-tetrahydrofolate  (intracellular)
   Genes: CRES_1602 or CRES_0294 or MetaCyc_GIVW_1636_MONOMER

14. 5,10-methylenetetrahydromethanopterin:glycine hydroxymethyltransferase, EC 2.1.2.-, 2.1.2.1
   H2O + glycine + 5,10-methylenetetrahydromethanopterin(3-) ⇌ L-serine + 5,6,7,8-tetrahydromethanopterin(3-)  (intracellular)
   Genes: CRES_1602

15. L-Serine:glyoxylate aminotransferase, EC 2.6.1.45
   L-serine + glyoxylate ⇌ glycine + 3-hydroxypyruvate  (intracellular)
   Genes: CRES_1602 or MetaCyc_GIVW_1259_MONOMER

16. acetyl-CoA:phosphate acetyltransferase, EC 2.3.1.8
   CoA + acetyl phosphate(2-) ⇌ acetyl-CoA(4-) + phosphate  (intracellular)
   Genes: CRES_0148 or MetaCyc_GIVW_159_MONOMER

17. pyruvate:ferredoxin 2-oxidoreductase (CoA-acetylating), EC 1.2.7.-, 1.2.7.1
   H(+) + CO(2) + reduced ferredoxin + acetyl-CoA(4-) ⇌ CoA + oxidized ferredoxin + pyruvate  (intracellular)
   Genes: CRES_0711 or CRES_1982

18. ATP:pyruvate,water phosphotransferase, EC 2.7.9.2
   H2O + pyruvate + ATP ⇌ 2 H(+) + AMP + phosphoenolpyruvate + phosphate  (intracellular)
   Genes: CRES_0844

19. phosphate:oxaloacetate carboxy-lyase (adding phosphate;phosphoenolpyruvate-forming), EC 4.1.1.31
   H(+) + oxaloacetate + phosphate ⇌ CO(2) + H2O + phosphoenolpyruvate  (intracellular)
   Genes: CRES_0553

20. ATP:acetate phosphotransferase, EC 2.7.2.1, 2.7.2.15
   acetyl phosphate(2-) + ADP ⇌ acetate + ATP  (intracellular)
   Genes: CRES_0149 or MetaCyc_GIVW_160_MONOMER